Pseudomonas aeruginosa PA14 (Biobuilder-ai/coculture_Bmeg_Paer): genome-scale metabolic model of Pseudomonas aeruginosa UCBPP-PA14
File P_aeruginosa_iSD1509.xml in the GitHub repository Biobuilder-ai/coculture_Bmeg_Paer.
Description: This model was built with CarveMe version 1.2.2
This is a metabolism model of in SBML format.
Redistribution and use of any part of this model from BiGG Models knowledge-base, with or without modification, are permitted provided that the following conditions are met: Redistributions of this SBML file must retain the above copyright notice, this list of conditions and the following disclaimer. Redistributions in a different form must reproduce the above copyright notice, this list of conditions and the following disclaimer in the documentation and/or other materials provided with the distribution. This model is distributed in the hope that it will be useful, but WITHOUT ANY WARRANTY; without even the implied warranty of MERCHANTABILITY or FITNESS FOR A PARTICULAR PURPOSE.
Redistributions of this SBML file must retain the above copyright notice, this list of conditions and the following disclaimer.
Redistributions in a different form must reproduce the above copyright notice, this list of conditions and the following disclaimer in the documentation and/or other materials provided with the distribution.
For specific licensing terms about this particular model and regulations of commercial use, see this model in BiGG Models knowledge-base.

The model has 2021 reactions, 1642 metabolites and 1534 genes. Metabolites by compartment: cytosol 1083, periplasm 285, extracellular space 274.
The model file names no subsystems; reactions are grouped by the subsystem or pathway that their identifiers have in BiGG, VMH, KEGG or MetaCyc, so a group may be only a fragment of its pathway.

Subsystems (reactions, genes):
- Exchange and demand reactions: 241, 0
- Transport, Inner Membrane: 197, 247
- Glycerophospholipid metabolism: 139, 25
- Cofactor and Prosthetic Group Biosynthesis: 138, 141
- Transport, Outer Membrane Porin: 128, 15
- Cell Envelope Biosynthesis: 111, 49
- Nucleotide Salvage Pathway: 72, 59
- Reactions with no subsystem: 64, 86
- Transport: 62, 108
- Alternate Carbon Metabolism: 59, 64
- Inorganic Ion Transport and Metabolism: 58, 101
- Transport, Outer Membrane: 44, 29
- Arginine and proline metabolism: 41, 49
- Membrane Lipid Metabolism: 40, 32
- Murein Recycling: 30, 20
- PHAs Metabolism: 28, 3
- Oxidative Phosphorylation: 24, 65
- Lipopolysaccharide biosynthesis: 22, 18
- Purine and Pyrimidine Biosynthesis: 21, 20
- Tyrosine, Tryptophan, and Phenylalanine Metabolism: 19, 26
- Valine, leucine, and isoleucine metabolism: 18, 23
- Glycolysis / Gluconeogenesis: 17, 21
- Histidine metabolism: 16, 23
- Threonine and Lysine Metabolism: 16, 17
- Nitrogen metabolism: 14, 22
- Lipopolysaccharide Biosynthesis / Recycling: 14, 16
- Lysine metabolism: 13, 10
- Aromatic Compounds Degradation, B Ketoadipate pathway: 13, 19
- Methionine Metabolism: 12, 14
- Pentose phosphate pathway: 12, 14
- Iron uptake and metabolism: 12, 18
- Murein Biosynthesis: 12, 9
- Cysteine Metabolism: 11, 18
- Valine, leucine and isoleucine degradation: 10, 11
- Glycerolipid synthesis: 10, 3
- Alanine and Aspartate Metabolism: 9, 16
- Folate Metabolism: 9, 16
- Glycine and Serine Metabolism: 9, 14
- Ubiquinone biosynthesis: 9, 10
- Cofactor and Prosthetic Group Biosynthesis, Queuosine biosynthesis: 9, 3
- Fatty acid biosynthesis: 8, 9
- Pyruvate metabolism: 7, 12
- Citric Acid Cycle: 7, 11
- Glutamate metabolism: 7, 8
- Anaplerotic Reactions: 7, 7
- tRNA charging: 7, 8
- Tyrosine metabolism: 6, 7
- Butanoate metabolism: 6, 10
- Porphyrin and chlorophyll metabolism: 6, 6
- Quorum sensing: 6, 8
- Phenazine biosynthesis: 6, 7
- Aromatic Acid Breakdown: 5, 5
- Glycine, serine and threonine metabolism: 5, 10
- Alternate Carbon and Nitrogen source, Amines and Polyamines Metabolism: 5, 10
- 4 hydroxyphenylacetate catabolism: 5, 7
- Oxidative phosphorylation: 5, 11
- Propanoate metabolism: 4, 5
- Glyoxylate Metabolism: 4, 4
- Cofactor and Prosthetic Group Metabolism: 4, 12
- Cofactor and Prosthetic Group Biosynthesis, Porphyrin and Chlorophyll Metabolism: 4, 5
- Biosynthesis of siderophore group nonribosomal peptides: 4, 11
- Alternate Carbon and Nitrogen source, Nucleotide Metabolism: 4, 4
- Glycolysis: 3, 5
- Methylglyoxal Metabolism: 3, 7
- Aromatic Compound degradation: 3, 2
- Pyrimidine catabolism: 3, 4
- Fatty acid activation: 3, 6
- Central Metabolism: 3, 5
- Fructose and mannose metabolism: 3, 3
- Amino Acid Metabolism: 3, 2
- TCA cycle: 3, 5
- Vitamins and Cofactor Biosynthesis: 3, 4
- Alginate biosynthesis: 3, 6
- Carbon Metabolism: 3, 3
- Cysteine and methionine metabolism: 3, 2
- Tryptophan metabolism: 3, 3
- Alginate synthesis: 3, 8
- Amino sugar and nucleotide sugar metabolism: 3, 3
- Cofactor and Prosthetic Group Biosynthesis, FeS clusters metabolism: 3, 5
- Sulfur metabolism: 2, 3
- Transport, ABC system: 2, 11
- Pyrimidine metabolism: 2, 2
- Folate biosynthesis: 2, 2
- Riboflavin metabolism: 2, 2
- NAD Metabolism: 2, 3
- Biomass and maintenance functions: 2, 1
- Respiration: 2, 2
- ROS Detoxification: 2, 5
- Cofactor biosynthesis: Vitamin B12: 2, 1
- Rhamnolipid synthesis: 2, 2
- aminophosphonate metabolism: 2, 2
- IMP Biosynthesis: 1, 2
- Other Amino Acid Metabolism: 1, 1
- beta-Alanine metabolism: 1, 1
- Nucleotide Metabolism: 1, 1
- Fatty Acid Degradation: 1, 6
- Glycerolipid metabolism: 1, 2
- Purine metabolism: 1, 1
- Glutathione metabolism: 1, 3
- Terpenoid backbone biosynthesis: 1, 1
- Fatty acid synthesis: 1, 6
- Nitrite metabolism: 1, 1
- Gluconeogenesis: 1, 1
- Vitamin B6 metabolism: 1, 1
- Pyridoxine Metabolism: 1, 1
- Nucleotides: 1, 2
- Glycine, serine, alanine, and threonine metabolism: 1, 2
- UREA CYCLE: 1, 8
- Transport, extracellular: 1, 0
- Benzoate degradation: 1, 1
- Sulfite metabolism: 1, 3
- Inositol Metabolism: 1, 1
- Vitamin B12 and protoheme metabolism: 1, 1
- Terpenoid biosynthesis: 1, 1
- Peptidoglycan biosynthesis: 1, 4
- Citrate cycle (TCA cycle): 1, 2
- Cyanoamino acid metabolism: 1, 3
- Pentose and glucuronate interconversions: 1, 4
- Alternate Carbon, Butanediol Metabolism: 1, 4
- Glyoxylate and dicarboxylate metabolism: 1, 3
- Selenoamino acid metabolism: 1, 1
- Penicillin and cephalosporin biosynthesis: 1, 1
- Energy Production and Conversion: 1, 3
- Transport, periplasmatic: 1, 0
- Cell Envelope Biosynthesis, O antigen Biosynthesis: 1, 1
- Biotin metabolism: 1, 1
- Cell Envelope Biosynthesis, Lipid A Biosynthesis: 1, 2
- Heavy Metal Tolerance: 1, 1
- Aromatic Compounds Degradation, Homogentisate pathway: 1, 2
- Carbohydrate Metabolism: 1, 1
- Redox Metabolism: 1, 2
- Vitamins & Cofactor Biosynthesis: 1, 1

Biomass reaction Changed stoichiometry from original (RNA, Glycogen, Formula Wts), scaled: 0.0127329 DATP + 0.0250501 DCTP + 0.0250501 DGTP + 0.0127329 DTTP + 0.161116 CTP + 0.161058 GTP + 0.0818728 UTP + 0.511459 L-Alanine + 0.334718 L-Arginine + 0.116304 L-Asparagine + 0.23376 L-Aspartate + 0.0442179 L-Cysteine + 0.266984 L-Glutamine + 0.188682 L-Glutamate + 0.367824 Glycine + 0.095543 L-Histidine + 0.183382 L-Isoleucine + 0.54511 L-Leucine + 0.12681 L-Lysine + 0.0904991 L-Methionine + 0.155476 L-Phenylalanine + 0.22318 L-Proline + 0.243866 L-Serine + 0.185158 L-Threonine + 0.0656049 L-Tryptophan + 0.111113 L-Tyrosine + 0.300757 L-Valine + 0.181524 Glycogen + 0.0440332 Phosphatidylethanolamine (dihexadecanoyl, n-C16:0) + 0.00190522 Phosphatidylethanolamine (dioctadecanoyl, n-C18:0) + 0.0186792 Phosphatidylethanolamine (dihexadec-9enoyl, n-C16:1) + 0.0627923 Phosphatidylethanolamine (dioctadec-11-enoyl, n-C18:1) + 0.00125238 pe170cyc + 0.00278455 pe190cyc + 0.011562 Phosphatidylglycerol (dihexadecanoyl, n-C16:0) + 0.000388243 Phosphatidylglycerol (dioctadecanoyl, n-C18:0) + 0.00349713 Phosphatidylglycerol (dihexadec-9-enoyl, n-C16:1) + 0.0106414 Phosphatidylglycerol (dioctadec-11-enoyl, n-C18:1) + 0.000729427 pg170cyc + 0.00145885 pg190cyc + 0.00723622 Cardiolipin (tetrahexadecanoyl, n-C16:0) + 0.000348176 Cardiolipin (tetraoctadecanoyl, n-C18:0) + 0.00383481 Cardiolipin (tetrahexadec-9-enoyl, n-C16:1) + 0.0109469 Cardiolipin (tetraoctadec-11-enoyl, n-C18:1) + 0.000494264 clpn170cyc + 0.000900876 clpn190cyc + 0.0629017 Peptidoglycan polymer (n subunits) (Pseudomonas aeruginosa) + 0.0218083 Pseudomonas aeruginosa LPS core + KDO2-lipidA + 0.0760532 Putrescine + 0.000262925 Ubiquinol-9 + 0.000262925 5,10-Methylenetetrahydrofolate + 0.000197197 Coenzyme A + 0.000262925 Thiamine diphosphate + 0.000262925 [2Fe-2S] iron-sulfur cluster + 70.4959 ATP + 66.0235 H2O => 70.4139 H+ + 0.561556 Diphosphate + 70.4139 ADP + 70.4139 Phosphate

Biomass reaction Changed stoichiometry from original (RNA, Glycogen, Formula Wts), scaled: 0.0127329 DATP + 0.0250501 DCTP + 0.0250501 DGTP + 0.0127329 DTTP + 0.161116 CTP + 0.161058 GTP + 0.0818728 UTP + 0.511459 L-Alanine + 0.334718 L-Arginine + 0.116304 L-Asparagine + 0.23376 L-Aspartate + 0.0442179 L-Cysteine + 0.266984 L-Glutamine + 0.188682 L-Glutamate + 0.367824 Glycine + 0.095543 L-Histidine + 0.183382 L-Isoleucine + 0.54511 L-Leucine + 0.12681 L-Lysine + 0.0904991 L-Methionine + 0.155476 L-Phenylalanine + 0.22318 L-Proline + 0.243866 L-Serine + 0.185158 L-Threonine + 0.0656049 L-Tryptophan + 0.111113 L-Tyrosine + 0.300757 L-Valine + 0.181524 Glycogen + 0.044065 Phosphatidylethanolamine (dihexadecanoyl, n-C16:0) + 0.0019066 Phosphatidylethanolamine (dioctadecanoyl, n-C18:0) + 0.0186926 Phosphatidylethanolamine (dihexadec-9enoyl, n-C16:1) + 0.0628377 Phosphatidylethanolamine (dioctadec-11-enoyl, n-C18:1) + 0.00125329 pe170cyc + 0.00278656 pe190cyc + 0.0115703 Phosphatidylglycerol (dihexadecanoyl, n-C16:0) + 0.000388524 Phosphatidylglycerol (dioctadecanoyl, n-C18:0) + 0.00349966 Phosphatidylglycerol (dihexadec-9-enoyl, n-C16:1) + 0.0106491 Phosphatidylglycerol (dioctadec-11-enoyl, n-C18:1) + 0.000729953 pg170cyc + 0.00145991 pg190cyc + 0.00724145 Cardiolipin (tetrahexadecanoyl, n-C16:0) + 0.000348428 Cardiolipin (tetraoctadecanoyl, n-C18:0) + 0.00383758 Cardiolipin (tetrahexadec-9-enoyl, n-C16:1) + 0.0109548 Cardiolipin (tetraoctadec-11-enoyl, n-C18:1) + 0.000494621 clpn170cyc + 0.000901526 clpn190cyc + 0.0629017 Peptidoglycan polymer (n subunits) (Pseudomonas aeruginosa) + 0.0218083 Pseudomonas aeruginosa LPS core + KDO2-lipidA + 0.0760532 Putrescine + 0.000262925 Ubiquinol-9 + 0.000262925 5,10-Methylenetetrahydrofolate + 0.000197197 Coenzyme A + 0.000262925 [2Fe-2S] iron-sulfur cluster + 70.4959 ATP + 66.0235 H2O => 70.4139 H+ + 0.561556 Diphosphate + 70.4139 ADP + 70.4139 Phosphate